combined_model_with_databases_subs (diCenzo-Lab/011_2023_Soybean_FBA): Nicotinate and nicotinamide metabolism rn01100 Metabolic pathways
Organism: an organism or community that the file does not name
4 reactions and 90 genes.

- Shoot_MNXM1 + Shoot_MNXM355 + Shoot_MNXM3 -> Shoot_MNXM11 + Shoot_MNXM8 in the cytosol. Shoot R 2.7.7.1-RXN c, encoded by Shoot_GN7V-67005 or Shoot_GN7V-41394 or Shoot_GN7V-46041 or Shoot_GN7V-51385 or Shoot_GN7V-56116.
- Shoot_MNXM2 + Shoot_MNXM8 -> Shoot_MNXM14 + 2 Shoot_MNXM1 + Shoot_MNXM355 in the cytosol. Shoot R NADPYROPHOSPHAT-RXN c, encoded by Shoot_GN7V-43267 or Shoot_GN7V-64801 or Shoot_GN7V-65185 or Shoot_GN7V-65201 or Shoot_GN7V-66322 or Shoot_GN7V-66737 or Shoot_GN7V-66864 or Shoot_GN7V-66881 or Shoot_GN7V-66905 or Shoot_GN7V-41469 or Shoot_GN7V-42032 or Shoot_GN7V-42049 or Shoot_GN7V-42526 or Shoot_GN7V-42929 or Shoot_GN7V-43389 or Shoot_GN7V-44283 or Shoot_GN7V-44671 or Shoot_GN7V-44698 or Shoot_GN7V-48534 or Shoot_GN7V-49658 or Shoot_GN7V-49923 or Shoot_GN7V-51401 or Shoot_GN7V-51997 or Shoot_GN7V-53226 or Shoot_GN7V-53947 or Shoot_GN7V-55222 or Shoot_GN7V-55516 or Shoot_GN7V-55631 or Shoot_GN7V-55724 or Shoot_GN7V-55761 or Shoot_GN7V-56122 or Shoot_GN7V-56133 or Shoot_GN7V-57343 or Shoot_GN7V-57560 or Shoot_GN7V-58090 or Shoot_GN7V-58403 or Shoot_GN7V-59684 or Shoot_GN7V-60786 or Shoot_GN7V-60814 or Shoot_GN7V-62248.
- Root_MNXM1 + Root_MNXM355 + Root_MNXM3 -> Root_MNXM11 + Root_MNXM8 in the cytosol. Root R 2.7.7.1-RXN c, encoded by Root_GN7V-67005 or Root_GN7V-41394 or Root_GN7V-46041 or Root_GN7V-51385 or Root_GN7V-56116.
- Root_MNXM2 + Root_MNXM8 -> Root_MNXM14 + 2 Root_MNXM1 + Root_MNXM355 in the cytosol. Root R NADPYROPHOSPHAT-RXN c, encoded by Root_GN7V-43267 or Root_GN7V-64801 or Root_GN7V-65185 or Root_GN7V-65201 or Root_GN7V-66322 or Root_GN7V-66737 or Root_GN7V-66864 or Root_GN7V-66881 or Root_GN7V-66905 or Root_GN7V-41469 or Root_GN7V-42032 or Root_GN7V-42049 or Root_GN7V-42526 or Root_GN7V-42929 or Root_GN7V-43389 or Root_GN7V-44283 or Root_GN7V-44671 or Root_GN7V-44698 or Root_GN7V-48534 or Root_GN7V-49658 or Root_GN7V-49923 or Root_GN7V-51401 or Root_GN7V-51997 or Root_GN7V-53226 or Root_GN7V-53947 or Root_GN7V-55222 or Root_GN7V-55516 or Root_GN7V-55631 or Root_GN7V-55724 or Root_GN7V-55761 or Root_GN7V-56122 or Root_GN7V-56133 or Root_GN7V-57343 or Root_GN7V-57560 or Root_GN7V-58090 or Root_GN7V-58403 or Root_GN7V-59684 or Root_GN7V-60786 or Root_GN7V-60814 or Root_GN7V-62248.

Genes: Shoot_GN7V-67005, Shoot_GN7V-41394, Shoot_GN7V-46041, Shoot_GN7V-51385, Shoot_GN7V-56116, Shoot_GN7V-43267, Shoot_GN7V-64801, Shoot_GN7V-65185, Shoot_GN7V-65201, Shoot_GN7V-66322, Shoot_GN7V-66737, Shoot_GN7V-66864, Shoot_GN7V-66881, Shoot_GN7V-66905, Shoot_GN7V-41469, Shoot_GN7V-42032, Shoot_GN7V-42049, Shoot_GN7V-42526, Shoot_GN7V-42929, Shoot_GN7V-43389, Shoot_GN7V-44283, Shoot_GN7V-44671, Shoot_GN7V-44698, Shoot_GN7V-48534, Shoot_GN7V-49658, Shoot_GN7V-49923, Shoot_GN7V-51401, Shoot_GN7V-51997, Shoot_GN7V-53226, Shoot_GN7V-53947, Shoot_GN7V-55222, Shoot_GN7V-55516, Shoot_GN7V-55631, Shoot_GN7V-55724, Shoot_GN7V-55761, Shoot_GN7V-56122, Shoot_GN7V-56133, Shoot_GN7V-57343, Shoot_GN7V-57560, Shoot_GN7V-58090, Shoot_GN7V-58403, Shoot_GN7V-59684, Shoot_GN7V-60786, Shoot_GN7V-60814, Shoot_GN7V-62248, Root_GN7V-67005, Root_GN7V-41394, Root_GN7V-46041, Root_GN7V-51385, Root_GN7V-56116, Root_GN7V-43267, Root_GN7V-64801, Root_GN7V-65185, Root_GN7V-65201, Root_GN7V-66322, Root_GN7V-66737, Root_GN7V-66864, Root_GN7V-66881, Root_GN7V-66905, Root_GN7V-41469, Root_GN7V-42032, Root_GN7V-42049, Root_GN7V-42526, Root_GN7V-42929, Root_GN7V-43389, Root_GN7V-44283, Root_GN7V-44671, Root_GN7V-44698, Root_GN7V-48534, Root_GN7V-49658, Root_GN7V-49923, Root_GN7V-51401, Root_GN7V-51997, Root_GN7V-53226, Root_GN7V-53947, Root_GN7V-55222, Root_GN7V-55516, Root_GN7V-55631, Root_GN7V-55724, Root_GN7V-55761, Root_GN7V-56122, Root_GN7V-56133, Root_GN7V-57343, Root_GN7V-57560, Root_GN7V-58090, Root_GN7V-58403, Root_GN7V-59684, Root_GN7V-60786, Root_GN7V-60814, Root_GN7V-62248